One subsystem of AGORA2 Escherichia coli KTE205, a genome-scale metabolic model of Escherichia coli KTE205, version 2.01: 22 reactions and 25 genes.

1. acetyl-CoA C-acyltransferase (butanoyl-CoA) (r), EC 2.3.1.16
   Acetyl-CoA + Butanoyl-CoA <-> 3-Oxohexanoyl-CoA + Coenzyme A  (cytosol)
   Genes: (A15K_RS04550 or A15K_RS12735 or WP_001540252.1 or WP_001539258.1) or (A15K_RS12735 or WP_000656011.1 or A15K_RS13520 or A15K_RS04550 or WP_001539142.1 or A15K_RS10350)
   MetaNetX MNXR343

2. acetyl-CoA C-acyltransferase (hexanoyl-CoA) (r), EC 2.3.1.16
   Acetyl-CoA + Hexanoyl-CoA (n-C6:0CoA) <-> 3-Oxooctanoyl-CoA + Coenzyme A  (cytosol)
   Genes: A15K_RS04550 or A15K_RS12735 or WP_001539258.1 or WP_001540252.1
   MetaNetX MNXR344

3. acetyl-CoA C-acyltransferase (octanoyl-CoA) (r), EC 2.3.1.16
   Acetyl-CoA + Octanoyl-CoA (n-C8:0CoA) <-> 3-Oxodecanoyl-CoA + Coenzyme A  (cytosol)
   Genes: WP_001539258.1 or WP_001540252.1 or A15K_RS12735 or A15K_RS04550
   MetaNetX MNXR345

4. acetyl-CoA C-acyltransferase (decanoyl-CoA) (r), EC 2.3.1.16
   Acetyl-CoA + Decanoyl-CoA (n-C10:0CoA) <-> 3-Oxododecanoyl-CoA + Coenzyme A  (cytosol)
   Genes: WP_001540252.1 or WP_001539258.1 or A15K_RS12735 or A15K_RS04550
   MetaNetX MNXR346

5. acetyl-CoA C-acyltransferase (dodecanoyl-CoA) (r), EC 2.3.1.16
   Acetyl-CoA + Dodecanoyl-CoA (n-C12:0CoA) <-> 3-Oxotetradecanoyl-CoA + Coenzyme A  (cytosol)
   Genes: WP_001540252.1 or WP_001539258.1 or A15K_RS12735 or A15K_RS04550
   MetaNetX MNXR347

6. acetyl-CoA C-acyltransferase (tetradecanoyl-CoA) (r), EC 2.3.1.16
   Acetyl-CoA + Tetradecanoyl-CoA (n-C14:0CoA) <-> 3-oxopalmitoyl-CoA(4-) + Coenzyme A  (cytosol)
   Genes: WP_001540252.1 or WP_001539258.1 or A15K_RS12735 or A15K_RS04550
   MetaNetX MNXR348

7. O-Acylcarnitine acylhydrolase
   Water + O-Acylcarnitine <-> R total + L-Carnitine + proton  (cytosol)
   Genes: A15K_RS21490 or WP_000815435.1

8. crotonobetainyl-CoA: carnitine CoA transferase, EC 2.8.3.21
   L-Carnitine + crotonobetainyl-CoA <-> L-Carnitinyl-CoA + crotonobetaine  (cytosol)
   Genes: A15K_RS00855
   MetaNetX MNXR94174

9. Butyrobetainyl-CoA conversion to crotonobetainyl-CoA
   gamma-butyrobetainyl-CoA + Nicotinamide adenine dinucleotide <-> crotonobetainyl-CoA + proton + Nicotinamide adenine dinucleotide - reduced  (cytosol)

10. Acylcoa Hydrolase, Cis, Cis-11, 14-Eicosadienoyl Coenzyme A
   cis,cis-11,14-eicosadienoyl-CoA + Water -> Coenzyme A + Cis,Cis-11,14-Eicosadienoic Acid + proton  (cytosol)
   Genes: A15K_RS23250 or A15K_RS14180

11. (13Z,16Z)-Docosadi-13,16-enoyl-CoA hydrolase
   (13Z,16Z)-Docosadi-13,16-enoyl-CoA + Water <-> Coenzyme A + 13,16-Docosadienoic acid + 2 proton  (cytosol)
   Genes: A15K_RS14180 or A15K_RS23250

12. fatty-acyl-ACP hydrolase, EC 3.1.2.21
   Water + Octanoyl-ACP (n-C8:0ACP) -> acyl carrier protein + proton + octanoate (n-C8:0)  (cytosol)
   Genes: A15K_RS23250 or A15K_RS14180
   MetaNetX MNXR82687

13. Acetyl Coenzyme A Acp Transacylase, EC 2.3.1.38
   acyl carrier protein + Acetyl-CoA <-> Acetyl-ACP + Coenzyme A  (cytosol)
   Genes: A15K_RS20020 and A15K_RS20000
   MetaNetX MNXR35617

14. fatty-acyl-ACP hydrolase
   Decanoyl-ACP (n-C10:0ACP) + Water <-> acyl carrier protein + caprate + proton  (cytosol)
   Genes: A15K_RS23250 or A15K_RS14180

15. Malonyl Coenzyme A-Acp Transacylase, EC 2.3.1.85
   acyl carrier protein + Malonyl-CoA <-> Coenzyme A + Malonyl-[acyl-carrier protein]  (cytosol)
   Genes: A15K_RS15080 or WP_000191380.1 or A15K_RS20015
   MetaNetX MNXR35619

16. (3S)-3-Hydroxyacyl-CoA:NAD+ oxidoreductase
   (S)-3-Hydroxyacyl-CoA + Nicotinamide adenine dinucleotide <-> 3-Oxoacyl-CoA + proton + Nicotinamide adenine dinucleotide - reduced  (cytosol)
   Genes: A15K_RS04545 or A15K_RS12740

17. (S)-3-Hydroxybutanoyl-CoA:NADP+ oxidoreductase
   3-Hydroxybutanoyl-CoA + Nicotinamide adenine dinucleotide phosphate <-> Acetoacetyl-CoA + 2 proton + Nicotinamide adenine dinucleotide phosphate - reduced  (cytosol)
   Genes: WP_000982270.1

18. Palmitoyl Coenzyme A Hydrolase, EC 3.1.2.2
   clupanodonyl CoA + Water -> clupanodonic acid + Coenzyme A + proton  (cytosol)
   Genes: A15K_RS23250 or A15K_RS14180

19. Palmitoyl Coenzyme A Hydrolase, EC 3.1.2.2
   11Z,14Z,17Z-Eicosatrienoyl Coenzyme A + Water -> 11,14,17-Eicosatrienoic acid + Coenzyme A + proton  (cytosol)
   Genes: A15K_RS23250 or A15K_RS14180

20. Palmitoyl Coenzyme A Hydrolase, EC 3.1.2.2
   adrenyl coenzyme A + Water -> adrenic acid + Coenzyme A + proton  (cytosol)
   Genes: A15K_RS14180 or A15K_RS23250

21. Palmitoyl-CoA:retinol O-acyltransferase
   O2 + Palmitoyl-CoA (n-C16:0CoA) + All-trans-Retinol -> Retinyl Palmitate + Coenzyme A + Water  (cytosol)
   Genes: A15K_RS13175 or WP_000584519.1 or WP_000086709.1

22. (5-Glutamyl)-Peptide:Amino-Acid 5-Glutamyltransferase Arachidonic Acid Metabolism, EC 3.4.19.14
   Water + leukotriene C4(2-) <-> L-glutamate + Leukotriene D4  (cytosol)
   Genes: WP_000513805.1
   MetaNetX MNXR100134

Genes: A15K_RS04550, A15K_RS12735, WP_001540252.1, WP_001539258.1, WP_000656011.1, A15K_RS13520, WP_001539142.1, A15K_RS10350, A15K_RS21490, WP_000815435.1, A15K_RS20020, A15K_RS20000, A15K_RS23250, A15K_RS14180, A15K_RS00855, A15K_RS04545, A15K_RS12740, WP_000982270.1, A15K_RS15080, WP_000191380.1, A15K_RS20015, A15K_RS13175, WP_000584519.1, WP_000086709.1, WP_000513805.1

Subsystem: Fatty acid oxidation